AGORA2 Escherichia coli O157 H7 str 1044: CoA synthesis
Organism: Escherichia coli O157 H7 str 1044
12 reactions and 17 genes.

reaction | equation | compartment | EC | gene rule | PMID
2DHPL: 2 dehydropantoate formaldehyde lyase 3 methyl 2 oxobutanoate forming | 2-Dehydropantoate ⇌ 3-methyl-2-oxobutanoate + formaldehyde | cytosol | - | ECOA_RS22270 | -
MOHMT: 3-methyl-2-oxobutanoate hydroxymethyltransferase | 3-methyl-2-oxobutanoate + H2O + 5,10-Methylenetetrahydrofolate → 2-Dehydropantoate + 5,6,7,8-Tetrahydrofolate | cytosol | 2.1.2.11 | (WP_000805473.1 or ECOA_RS05895) or ECOA_RS22270 | -
DPRr: 2 dehydropantoate 2 reductase | 2-Dehydropantoate + H+ + NADPH ⇌ NADP+ + (R)-Pantoate | cytosol | 1.1.1.169 | (ECOA_RS23510 or WP_001301798.1) or (WP_000705859.1 or ECOA_RS08765) or (ECOA_RS08765 or WP_000705859.1) | -
PANTS: pantothenate synthase | beta-alanine + ATP + (R)-Pantoate → AMP + H+ + (R)-Pantothenate + Diphosphate | cytosol | 6.3.2.1 | ECOA_RS05890 or WP_000905372.1 | -
PNTK: Pantothenate Kinase | ATP + (R)-Pantothenate → D-4-Phosphopantothenate + ADP + H+ | cytosol | 2.7.1.33 | - | -
PPNCL3: Phosphopantothenate-Cysteine Ligase | D-4-Phosphopantothenate + ATP + L-cysteine → N-((R)-4-Phosphopantothenoyl)-L-cysteine + AMP + H+ + Diphosphate | cytosol | 6.3.2.-, 6.3.2.5 | ECOA_RS01530 | -
PPCDC: Phosphopantothenoylcysteine Decarboxylase | N-((R)-4-Phosphopantothenoyl)-L-cysteine + H+ → CO2 + Pantetheine 4-phosphate | cytosol | 4.1.1.36 | ECOA_RS01530 and ECOA_RS01530 | -
PTPAT: Phosphopantetheine Adenylyltransferase (Ec 2.7.7.3) | ATP + H+ + Pantetheine 4-phosphate → Dephospho-CoA + Diphosphate | cytosol | - | ECOA_RS01505 or WP_001171866.1 | -
DPCOAK: Dephospho Coenzyme A Kinase | ATP + Dephospho-CoA → ADP + CoA + H+ | cytosol | 2.7.1.24 | ECOA_RS18645 or WP_001269520.1 | -
r0671: (R)-4-Phosphopantothenate:L-Cysteine Ligase Ec:6.3.2.5 | D-4-Phosphopantothenate + CTP + L-cysteine → N-((R)-4-Phosphopantothenoyl)-L-cysteine + CMP + H+ + Diphosphate | cytosol | 6.3.2.5 | ECOA_RS01530 | -
ACPS1: acyl-carrier protein synthase | apoprotein + CoA → acyl carrier protein + H+ + adenosine 3,5-bismonophosphate(4-) | cytosol | 2.7.8.7 | ECOA_RS17350 or ECOA_RS16300 | -
ACPpds: [acyl-carrier-protein] phosphodiesterase | acyl carrier protein + H2O → apoprotein + H+ + Pantetheine 4-phosphate | cytosol | 3.1.4.14 | ECOA_RS08875 | -